Achromobacter xylosoxidans GCF_001707485.1 (cristalzucsd/Achromobacter_xylosoxidans): Membrane Lipid Metabolism
Organism: Achromobacter xylosoxidans
43 reactions and 44 genes.
The model file names no subsystems; reactions are grouped by the subsystem or pathway that their identifiers have in BiGG, VMH, KEGG or MetaCyc, so a group may be only a fragment of its pathway.

- Dodecanoyl-CoA (n-C12:0CoA) + FAD <-> FADH2 + Trans-Dodec-2-enoyl-CoA in the cytoplasm. Acyl-CoA dehydrogenase (dodecanoyl-CoA) (EC 1.3.99.3, 1.3.99.-, 1.3.3.6, 1.3.8.8, 1.3.8.7), encoded by G_WP_059269360__46__1 [WP_059269360.1] or G_WP_068950967__46__1 [WP_068950967.1] or G_WP_059272169__46__1 [WP_059272169.1].
- (S)-3-Hydroxydodecanoyl-CoA <-> H2O + Trans-Dodec-2-enoyl-CoA in the cytoplasm. 3-hydroxyacyl-CoA dehydratase (3-hydroxydodecanoyl-CoA) (EC 4.2.1.17, 4.2.1.74), encoded by G_WP_068951898__46__1 [WP_068951898.1] or G_WP_049070868__46__1 [WP_049070868.1] or G_WP_059269237__46__1 [WP_059269237.1] or G_WP_054416447__46__1 [WP_054416447.1] or G_WP_059269362__46__1 [WP_059269362.1] or G_WP_068949861__46__1 [WP_068949861.1] or G_WP_054418051__46__1 [WP_054418051.1] or G_WP_068950969__46__1 [WP_068950969.1] or G_WP_020928199__46__1 [WP_020928199.1] or G_WP_068953411__46__1 [WP_068953411.1] or G_WP_068952801__46__1 [WP_068952801.1] or G_WP_068952816__46__1 [WP_068952816.1] or G_WP_068952140__46__1 [WP_068952140.1].
- Octanoyl-CoA (n-C8:0CoA) + FAD <-> FADH2 + Trans-Oct-2-enoyl-CoA in the cytoplasm. Acyl-CoA dehydrogenase (octanoyl-CoA) (EC 1.3.99.3, 1.3.99.-, 1.3.3.6, 1.3.8.8, 1.3.8.7), encoded by G_WP_059269360__46__1 [WP_059269360.1] or G_WP_068950967__46__1 [WP_068950967.1] or G_WP_059272169__46__1 [WP_059272169.1].
- (S)-3-Hydroxyoctanoyl-CoA <-> H2O + Trans-Oct-2-enoyl-CoA in the cytoplasm. 3-hydroxyacyl-CoA dehydratase (3-hydroxyoctanoyl-CoA) (EC 4.2.1.17, 4.2.1.74), encoded by G_WP_068951898__46__1 [WP_068951898.1] or G_WP_049070868__46__1 [WP_049070868.1] or G_WP_049070868__46__1 [WP_049070868.1] or G_WP_059269237__46__1 [WP_059269237.1] or G_WP_059269237__46__1 [WP_059269237.1] or G_WP_059269237__46__1 [WP_059269237.1] or G_WP_068949861__46__1 [WP_068949861.1] or G_WP_068949861__46__1 [WP_068949861.1] or G_WP_068950969__46__1 [WP_068950969.1] or G_WP_020928199__46__1 [WP_020928199.1] or G_WP_020928199__46__1 [WP_020928199.1] or G_WP_068952801__46__1 [WP_068952801.1] or G_WP_068952805__46__1 [WP_068952805.1] or G_WP_068952816__46__1 [WP_068952816.1] or G_WP_068952140__46__1 [WP_068952140.1].
- Tetradecanoyl-CoA (n-C14:0CoA) + FAD <-> FADH2 + Trans-Tetradec-2-enoyl-CoA in the cytoplasm. Acyl-CoA dehydrogenase (tetradecanoyl-CoA) (EC 1.3.99.3, 1.3.8.9, 1.3.99.-, 1.3.3.6, 1.3.8.8, 1.3.8.7), encoded by G_WP_059269360__46__1 [WP_059269360.1] or G_WP_068950967__46__1 [WP_068950967.1] or G_WP_059272169__46__1 [WP_059272169.1].
- (S)-3-Hydroxytetradecanoyl-CoA <-> H2O + Trans-Tetradec-2-enoyl-CoA in the cytoplasm. 3-hydroxyacyl-CoA dehydratase (3-hydroxytetradecanoyl-CoA) (EC 4.2.1.17, 4.2.1.74), no gene assigned.
- Tetradecenoyl-CoA (n-C14:1CoA) <-> Trans-Tetradec-2-enoyl-CoA in the cytoplasm. 3-cis-2-trans-enoyl-CoA isomerase (EC 5.3.3.8), encoded by G_WP_068952801__46__1 [WP_068952801.1].
- H+ + 3-Oxooctadecanoyl-CoA + NADH <-> (S)-3-Hydroxyoctadecanoyl-CoA + NAD+ in the cytoplasm. 3-hydroxyacyl-CoA dehydrogenase (3-oxooctadecanoyl-CoA), peroxisomal (EC 1.1.1.35), encoded by G_WP_068952376__46__1 [WP_068952376.1] or G_WP_068949883__46__1 [WP_068949883.1] or G_WP_068952805__46__1 [WP_068952805.1] or G_WP_068950116__46__1 [WP_068950116.1].
- (S)-3-Hydroxyoctadecanoyl-CoA <-> Trans-Octadec-2-enoyl-CoA + H2O in the cytoplasm. 3-hydroxyacyl-CoA dehydratase (3-hydroxyoctadecanoyl-CoA) (EC 4.2.1.134, 4.2.1.17), encoded by G_WP_068951898__46__1 [WP_068951898.1] or G_WP_049070868__46__1 [WP_049070868.1] or G_WP_059269237__46__1 [WP_059269237.1] or G_WP_054416447__46__1 [WP_054416447.1] or G_WP_059269362__46__1 [WP_059269362.1] or G_WP_068949861__46__1 [WP_068949861.1] or G_WP_054418051__46__1 [WP_054418051.1] or G_WP_068950969__46__1 [WP_068950969.1] or G_WP_020928199__46__1 [WP_020928199.1] or G_WP_068953411__46__1 [WP_068953411.1] or G_WP_068952801__46__1 [WP_068952801.1] or G_WP_068952816__46__1 [WP_068952816.1] or G_WP_068952140__46__1 [WP_068952140.1].
- Octadecenoyl-CoA (n-C18:1CoA) <-> Trans-Octadec-2-enoyl-CoA in the cytoplasm. 3-cis-2-trans-enoyl-CoA isomerase (EC 5.3.3.8), encoded by G_WP_068952801__46__1 [WP_068952801.1].
- Stearoyl-CoA (n-C18:0CoA) + FAD <-> FADH2 + Trans-Octadec-2-enoyl-CoA in the cytoplasm. Acyl-CoA dehydrogenase (octadecanoyl-CoA), encoded by G_WP_068952799__46__1 [WP_068952799.1].
- Hexadecenoyl-CoA (n-C16:1CoA) <-> Trans-Hexadec-2-enoyl-CoA in the cytoplasm. 3-cis-2-trans-enoyl-CoA isomerase (EC 5.3.3.8), encoded by G_WP_068952801__46__1 [WP_068952801.1].
- Palmitoyl-CoA (n-C16:0CoA) + FAD <-> FADH2 + Trans-Hexadec-2-enoyl-CoA in the cytoplasm. Acyl-CoA dehydrogenase (hexadecanoyl-CoA) (EC 1.3.99.3, 1.3.8.9, 1.3.99.-, 1.3.3.6, 1.3.8.8, 1.3.8.7), encoded by G_WP_059269360__46__1 [WP_059269360.1] or G_WP_068950967__46__1 [WP_068950967.1] or G_WP_059272169__46__1 [WP_059272169.1].
- (S)-3-Hydroxyhexadecanoyl-CoA <-> H2O + Trans-Hexadec-2-enoyl-CoA in the cytoplasm. 3-hydroxyacyl-CoA dehydratase (3-hydroxyhexadecanoyl-CoA) (EC 4.2.1.17, 4.2.1.74), encoded by G_WP_068952801__46__1 [WP_068952801.1].
- 3-Oxooctadecanoyl-CoA + CoA <-> Acetyl-CoA + Palmitoyl-CoA (n-C16:0CoA) in the cytoplasm. Acetyl-CoA acyltransferase (hexadecanoyl-CoA), (r), encoded by G_WP_059271879__46__1 [WP_059271879.1] or G_WP_049073104__46__1 [WP_049073104.1].
- Acetyl-CoA + ATP + Bicarbonate -> H+ + ADP + Phosphate + Malonyl CoA in the cytoplasm. Acetyl-CoA carboxylase (EC 6.4.1.2), encoded by (G_WP_049072142__46__1 [WP_049072142.1] and G_WP_049072921__46__1 [WP_049072921.1]) or accC [WP_006388604.1] or G_WP_068951056__46__1 [WP_068951056.1].
- Malonyl CoA + Acyl carrier protein <-> Malonyl-[acyl-carrier protein] + CoA in the cytoplasm. Malonyl-CoA-ACP transacylase (EC 2.3.1.85, 2.3.1.86, 2.3.1.0, 2.3.1.39, 2.3.1.-), encoded by G_WP_054419882__46__1 [WP_054419882.1].
- H+ + Acetyl-ACP + Malonyl-[acyl-carrier protein] -> Acetoacetyl-ACP + CO2 + Acyl carrier protein in the cytoplasm. Beta-ketoacyl-ACP synthase (EC 2.3.1.180, 2.3.1.85, 2.3.1.86, 2.3.1.179, 2.3.1.-, 2.3.1.41), encoded by G_WP_020924694__46__1 [WP_020924694.1].
- Acetyl-CoA + Acyl carrier protein <-> Acetyl-ACP + CoA in the cytoplasm. Acetyl-CoA ACP transacylase (EC 2.3.1.180, 2.3.1.85, 2.3.1.86, 2.3.1.179, 2.3.1.-, 2.3.1.38, 2.3.1.41), encoded by G_WP_020924694__46__1 [WP_020924694.1] or G_WP_081330408__46__1 [WP_081330408.1] or G_WP_049072160__46__1 [WP_049072160.1] or G_WP_049074914__46__1 [WP_049074914.1].
- H+ + Malonyl-[acyl-carrier protein] -> Acetyl-ACP + CO2 in the cytoplasm. Malonyl-ACP decarboxylase (EC 4.1.1.87), encoded by G_WP_020924694__46__1 [WP_020924694.1].
- H+ + Acetyl-CoA + Malonyl-[acyl-carrier protein] -> Acetoacetyl-ACP + CoA + CO2 in the cytoplasm. Beta-ketoacyl-ACP synthase (2) (EC 2.3.1.180), encoded by G_WP_049072160__46__1 [WP_049072160.1].
- Acetyl-CoA + Tetradecanoyl-CoA (n-C14:0CoA) <-> 3-Oxohexadecanoyl-CoA + CoA in the cytoplasm. Acetyl-CoA C-acyltransferase (tetradecanoyl-CoA) (r) (EC 2.3.1.9, 2.3.1.16, 2.3.1.155), encoded by G_WP_054495587__46__1 [WP_054495587.1] or G_WP_049074617__46__1 [WP_049074617.1] or G_WP_059271029__46__1 [WP_059271029.1] or G_WP_054415811__46__1 [WP_054415811.1] or G_WP_068952439__46__1 [WP_068952439.1] or G_WP_068952443__46__1 [WP_068952443.1] or G_WP_059271879__46__1 [WP_059271879.1] or G_WP_059271886__46__1 [WP_059271886.1] or G_WP_049072717__46__1 [WP_049072717.1] or G_WP_049073104__46__1 [WP_049073104.1].
- 3-Oxohexadecanoyl-CoA + H+ + NADH <-> NAD+ + (S)-3-Hydroxyhexadecanoyl-CoA in the cytoplasm. 3-hydroxyacyl-CoA dehydrogenase (3-oxohexadecanoyl-CoA) (EC 1.1.1.35, 1.1.1.211), encoded by G_WP_068952376__46__1 [WP_068952376.1] or G_WP_068949883__46__1 [WP_068949883.1] or G_WP_068950969__46__1 [WP_068950969.1] or G_WP_068950969__46__1 [WP_068950969.1] or G_WP_068952805__46__1 [WP_068952805.1] or G_WP_068950116__46__1 [WP_068950116.1].
- Acetyl-CoA + Butanoyl-CoA <-> 3-Oxohexanoyl-CoA + CoA in the cytoplasm. Acetyl-CoA C-acyltransferase (butanoyl-CoA) (r) (EC 2.3.1.9, 2.3.1.16), encoded by G_WP_054495587__46__1 [WP_054495587.1] or G_WP_049074617__46__1 [WP_049074617.1] or G_WP_059271029__46__1 [WP_059271029.1] or G_WP_054415811__46__1 [WP_054415811.1] or G_WP_068952439__46__1 [WP_068952439.1] or G_WP_068952443__46__1 [WP_068952443.1] or G_WP_059271879__46__1 [WP_059271879.1] or G_WP_059271886__46__1 [WP_059271886.1] or G_WP_049072717__46__1 [WP_049072717.1] or G_WP_049073104__46__1 [WP_049073104.1].
- H+ + 3-Oxohexanoyl-CoA + NADH <-> NAD+ + (S)-3-Hydroxyhexanoyl-CoA in the cytoplasm. 3-hydroxyacyl-CoA dehydrogenase (3-oxohexanoyl-CoA) (EC 1.1.1.35, 1.1.1.211), encoded by G_WP_068952376__46__1 [WP_068952376.1] or G_WP_068949883__46__1 [WP_068949883.1] or G_WP_068952805__46__1 [WP_068952805.1] or G_WP_068950116__46__1 [WP_068950116.1].
- (S)-3-Hydroxyhexanoyl-CoA <-> Trans-Hex-2-enoyl-CoA + H2O in the cytoplasm. 3-hydroxyacyl-CoA dehydratase (3-hydroxyhexanoyl-CoA) (EC 4.2.1.17, 4.2.1.74), encoded by G_WP_068951898__46__1 [WP_068951898.1] or G_WP_049070868__46__1 [WP_049070868.1] or G_WP_049070868__46__1 [WP_049070868.1] or G_WP_059269237__46__1 [WP_059269237.1] or G_WP_059269237__46__1 [WP_059269237.1] or G_WP_059269237__46__1 [WP_059269237.1] or G_WP_068949861__46__1 [WP_068949861.1] or G_WP_068949861__46__1 [WP_068949861.1] or G_WP_068950969__46__1 [WP_068950969.1] or G_WP_020928199__46__1 [WP_020928199.1] or G_WP_020928199__46__1 [WP_020928199.1] or G_WP_068952801__46__1 [WP_068952801.1] or G_WP_068952805__46__1 [WP_068952805.1] or G_WP_068952816__46__1 [WP_068952816.1] or G_WP_068952140__46__1 [WP_068952140.1].
- Hexanoyl-CoA (n-C6:0CoA) + FAD <-> FADH2 + Trans-Hex-2-enoyl-CoA in the cytoplasm. Acyl-CoA dehydrogenase (hexanoyl-CoA) (EC 1.3.99.3), encoded by G_WP_068952799__46__1 [WP_068952799.1].
- Acetyl-CoA + Octanoyl-CoA (n-C8:0CoA) <-> 3-Oxodecanoyl-CoA + CoA in the cytoplasm. Acetyl-CoA C-acyltransferase (octanoyl-CoA) (r) (EC 2.3.1.9, 2.3.1.16), encoded by G_WP_054495587__46__1 [WP_054495587.1] or G_WP_049074617__46__1 [WP_049074617.1] or G_WP_059271029__46__1 [WP_059271029.1] or G_WP_054415811__46__1 [WP_054415811.1] or G_WP_068952439__46__1 [WP_068952439.1] or G_WP_068952443__46__1 [WP_068952443.1] or G_WP_059271879__46__1 [WP_059271879.1] or G_WP_059271886__46__1 [WP_059271886.1] or G_WP_049072717__46__1 [WP_049072717.1] or G_WP_049073104__46__1 [WP_049073104.1].
- H+ + 3-Oxodecanoyl-CoA + NADH <-> NAD+ + (S)-3-Hydroxydecanoyl-CoA in the cytoplasm. 3-hydroxyacyl-CoA dehydrogenase (3-oxodecanoyl-CoA) (EC 1.1.1.35, 1.1.1.211), encoded by G_WP_068952376__46__1 [WP_068952376.1] or G_WP_068949883__46__1 [WP_068949883.1] or G_WP_068950969__46__1 [WP_068950969.1] or G_WP_068950969__46__1 [WP_068950969.1] or G_WP_068952805__46__1 [WP_068952805.1] or G_WP_068950116__46__1 [WP_068950116.1].
- (S)-3-Hydroxydecanoyl-CoA <-> Trans-Dec-2-enoyl-CoA + H2O in the cytoplasm. 3-hydroxyacyl-CoA dehydratase (3-hydroxydecanoyl-CoA) (EC 4.2.1.17, 4.2.1.74), no gene assigned.
- Decanoyl-CoA (n-C10:0CoA) + FAD <-> FADH2 + Trans-Dec-2-enoyl-CoA in the cytoplasm. Acyl-CoA dehydrogenase (decanoyl-CoA) (EC 1.3.99.3), encoded by G_WP_068952799__46__1 [WP_068952799.1].
- Acetyl-CoA + Dodecanoyl-CoA (n-C12:0CoA) <-> 3-Oxotetradecanoyl-CoA + CoA in the cytoplasm. Acetyl-CoA C-acyltransferase (dodecanoyl-CoA) (r) (EC 2.3.1.9, 2.3.1.16), encoded by G_WP_054495587__46__1 [WP_054495587.1] or G_WP_049074617__46__1 [WP_049074617.1] or G_WP_059271029__46__1 [WP_059271029.1] or G_WP_054415811__46__1 [WP_054415811.1] or G_WP_068952439__46__1 [WP_068952439.1] or G_WP_068952443__46__1 [WP_068952443.1] or G_WP_059271879__46__1 [WP_059271879.1] or G_WP_059271886__46__1 [WP_059271886.1] or G_WP_049072717__46__1 [WP_049072717.1] or G_WP_049073104__46__1 [WP_049073104.1].
- H+ + 3-Oxotetradecanoyl-CoA + NADH <-> NAD+ + (S)-3-Hydroxytetradecanoyl-CoA in the cytoplasm. 3-hydroxyacyl-CoA dehydrogenase (3-oxotetradecanoyl-CoA) (EC 1.1.1.35, 1.1.1.211), encoded by G_WP_068952376__46__1 [WP_068952376.1] or G_WP_068949883__46__1 [WP_068949883.1] or G_WP_068950969__46__1 [WP_068950969.1] or G_WP_068950969__46__1 [WP_068950969.1] or G_WP_068952805__46__1 [WP_068952805.1] or G_WP_068950116__46__1 [WP_068950116.1].
- Acetyl-CoA + Oxalate <-> Acetate + Oxalyl-CoA in the cytoplasm. Acetyl-CoA:oxalate CoA-transferase, encoded by G_WP_059269117__46__1 [WP_059269117.1].
- 2 Acetyl-CoA <-> Acetoacetyl-CoA + CoA in the cytoplasm. Acetyl-CoA C-acetyltransferase (EC 2.3.1.9), encoded by G_WP_049073104__46__1 [WP_049073104.1].
- H+ + Acetoacetyl-CoA + NADH <-> (S)-3-Hydroxybutanoyl-CoA + NAD+ in the cytoplasm. 3-hydroxyacyl-CoA dehydrogenase (acetoacetyl-CoA) (EC 1.1.1.35), encoded by G_WP_068952376__46__1 [WP_068952376.1] or G_WP_068949883__46__1 [WP_068949883.1] or G_WP_068952805__46__1 [WP_068952805.1] or G_WP_068950116__46__1 [WP_068950116.1] or G_WP_068950969__46__1 [WP_068950969.1] or I6I48_RS25220 [WP_006384004.1] or G_WP_068952801__46__1 [WP_068952801.1].
- (S)-3-Hydroxybutanoyl-CoA <-> H2O + Crotonoyl-CoA in the cytoplasm. 3-hydroxyacyl-CoA dehydratase (3-hydroxybutanoyl-CoA) (EC 4.2.1.150, 4.2.1.17, 4.2.1.55), encoded by G_WP_068951898__46__1 [WP_068951898.1] or G_WP_049070868__46__1 [WP_049070868.1] or G_WP_049070868__46__1 [WP_049070868.1] or G_WP_059269237__46__1 [WP_059269237.1] or G_WP_059269237__46__1 [WP_059269237.1] or G_WP_059269237__46__1 [WP_059269237.1] or G_WP_068949861__46__1 [WP_068949861.1] or G_WP_068949861__46__1 [WP_068949861.1] or G_WP_068950969__46__1 [WP_068950969.1] or G_WP_020928199__46__1 [WP_020928199.1] or G_WP_020928199__46__1 [WP_020928199.1] or G_WP_068952801__46__1 [WP_068952801.1] or G_WP_068952805__46__1 [WP_068952805.1] or G_WP_068952816__46__1 [WP_068952816.1] or G_WP_068952140__46__1 [WP_068952140.1].
- FADH2 + Crotonoyl-CoA -> Butanoyl-CoA + FAD in the cytoplasm. Acyl-CoA dehydrogenase (butanoyl-CoA), encoded by G_WP_006385295__46__1 [WP_006385295.1].
- Butanoyl-CoA + FAD -> FADH2 + Crotonoyl-CoA in the cytoplasm. Acyl-CoA dehydrogenase (butanoyl-CoA) (EC 1.3.99.3, 1.3.8.1, 1.3.99.-, 1.3.3.6, 1.3.8.7), encoded by G_WP_006385295__46__1 [WP_006385295.1] or G_WP_068950413__46__1 [WP_068950413.1].
- Acetyl-CoA + Decanoyl-CoA (n-C10:0CoA) <-> 3-Oxododecanoyl-CoA + CoA in the cytoplasm. Acetyl-CoA C-acyltransferase (decanoyl-CoA) (r) (EC 2.3.1.9), encoded by G_WP_049073104__46__1 [WP_049073104.1].
- H+ + 3-Oxododecanoyl-CoA + NADH <-> NAD+ + (S)-3-Hydroxydodecanoyl-CoA in the cytoplasm. 3-hydroxyacyl-CoA dehydrogenase (3-oxododecanoyl-CoA) (EC 1.1.1.35, 1.1.1.211), encoded by G_WP_068952376__46__1 [WP_068952376.1] or G_WP_068949883__46__1 [WP_068949883.1] or G_WP_068950969__46__1 [WP_068950969.1] or G_WP_068950969__46__1 [WP_068950969.1] or G_WP_068952805__46__1 [WP_068952805.1] or G_WP_068950116__46__1 [WP_068950116.1].
- Acetyl-CoA + Hexanoyl-CoA (n-C6:0CoA) <-> 3-Oxooctanoyl-CoA + CoA in the cytoplasm. Acetyl-CoA C-acyltransferase (hexanoyl-CoA) (r) (EC 2.3.1.9), encoded by G_WP_049073104__46__1 [WP_049073104.1].
- H+ + 3-Oxooctanoyl-CoA + NADH <-> NAD+ + (S)-3-Hydroxyoctanoyl-CoA in the cytoplasm. 3-hydroxyacyl-CoA dehydrogenase (3-oxooctanoyl-CoA) (EC 1.1.1.35, 1.1.1.211), encoded by G_WP_068952376__46__1 [WP_068952376.1] or G_WP_068949883__46__1 [WP_068949883.1] or G_WP_068950969__46__1 [WP_068950969.1] or G_WP_068952801__46__1 [WP_068952801.1] or G_WP_068952805__46__1 [WP_068952805.1] or G_WP_068950116__46__1 [WP_068950116.1].